Nucleotide Salvage Pathway in an organism or community that the file does not name
Subsystem of BC07LN_41 (blhansen/GEM_method_review), a genome-scale metabolic model of an organism or community that the file does not name. It holds 15 reactions and 48 genes.
The model file names no subsystems; reactions are grouped by the subsystem or pathway that their identifiers have in BiGG, VMH, KEGG or MetaCyc, so a group may be only a fragment of its pathway.

1. adenylate cyclase, EC 4.6.1.1
   ATP(4-) -> 3',5'-cyclic AMP(1-) + diphosphate(3-)  (cytoplasm)
   Genes: HGNC:21285 or HGNC:232 or HGNC:233 or HGNC:234 or HGNC:235 or HGNC:236 or HGNC:237 or HGNC:238 or HGNC:239 or HGNC:240

2. 3,5-cyclic-nucleotide phosphodiesterase, EC 3.1.4.17, 3.1.4.53
   3',5'-cyclic AMP(1-) + water -> AMP(2-) + proton  (cytoplasm)
   Genes: HGNC:8772 or HGNC:8773 or HGNC:8774 or HGNC:8775 or HGNC:8776 or HGNC:8777 or HGNC:8778 or HGNC:8779 or HGNC:8780 or HGNC:8781 or HGNC:8782 or HGNC:8783 or HGNC:8791 or HGNC:8792 or HGNC:8793 or HGNC:8794

3. adentylate kinase (GTP), EC 2.7.4.10, 2.7.4.4
   AMP(2-) + GTP(4-) <-> ADP(3-) + GDP(3-)  (cytoplasm)
   Genes: HGNC:365

4. cytidylate kinase (CMP), EC 2.7.4.14, 2.7.4.25
   ATP(4-) + CMP(2-) <-> ADP(3-) + CDP(3-)  (cytoplasm)
   Genes: HGNC:18170

5. cytidylate kinase (dCMP), EC 2.7.4.13, 2.7.4.14, 2.7.4.25
   ATP(4-) + dCMP(2-) <-> ADP(3-) + dCDP(3-)  (cytoplasm)
   Genes: HGNC:18170

6. Nucleoside-diphosphate kinase (ATP:dUDP), EC 2.7.4.6
   ATP(4-) + dUDP(3-) <-> ADP(3-) + dUTP  (cytoplasm)
   Genes: HGNC:20461 or HGNC:20567 or (HGNC:7849 and HGNC:7850) or HGNC:7851

7. UMP kinase, EC 2.7.4.14, 2.7.4.22, 2.7.4.4
   ATP(4-) + UMP(2-) <-> ADP(3-) + UDP(3-)  (cytoplasm)
   Genes: HGNC:18170

8. ribonucleoside-diphosphate reductase (UDP), EC 1.17.4.1
   thioredoxin + UDP(3-) -> dUDP(3-) + water + thioredoxin disulfide  (cytoplasm)
   Genes: (HGNC:10451 and HGNC:10452) or HGNC:17296

9. dUTP diphosphatase, EC 3.6.1.-, 3.6.1.23, 3.6.1.9
   dUTP + water -> dUMP(2-) + proton + diphosphate(3-)  (cytoplasm)

10. deoxyuridine kinase (ATP:Deoxyuridine), EC 2.7.1.145, 2.7.1.21
   ATP(4-) + 2'-deoxyuridine -> ADP(3-) + dUMP(2-) + proton  (cytoplasm)
   Genes: HGNC:11830 or HGNC:11831

11. cytidine deaminase, EC 3.5.4.5
   cytidine + water + proton -> ammonium + uridine  (cytoplasm)
   Genes: HGNC:1712 or HGNC:13203

12. uridine kinase (ATP:Uridine), EC 2.7.1.213, 2.7.1.48
   ATP(4-) + uridine -> ADP(3-) + proton + UMP(2-)  (cytoplasm)
   Genes: HGNC:12562 or HGNC:14859 or HGNC:15938

13. 5-nucleotidase (UMP), EC 3.1.3.5
   water + UMP(2-) -> hydrogenphosphate + uridine  (cytoplasm)
   Genes: HGNC:17820

14. ATPcytidine 5-phosphotransferase, EC 2.7.1.213, 2.7.1.48
   ATP(4-) + cytidine -> ADP(3-) + CMP(2-) + proton  (cytoplasm)
   Genes: HGNC:12562 or HGNC:14859

15. 5-nucleotidase (CMP), EC 3.1.3.5, 3.1.3.91
   CMP(2-) + water -> cytidine + hydrogenphosphate  (cytoplasm)
   Genes: HGNC:17144 or HGNC:17818 or HGNC:17820 or HGNC:8021 or HGNC:8022

Genes: HGNC:365, HGNC:21285, HGNC:232, HGNC:233, HGNC:234, HGNC:235, HGNC:236, HGNC:237, HGNC:238, HGNC:239, HGNC:240, HGNC:1712, HGNC:13203, HGNC:12562, HGNC:14859, HGNC:18170, HGNC:11830, HGNC:11831, HGNC:20461, HGNC:20567, HGNC:7849, HGNC:7850, HGNC:7851, HGNC:17820, HGNC:17144, HGNC:17818, HGNC:8021, HGNC:8022, HGNC:8772, HGNC:8773, HGNC:8774, HGNC:8775, HGNC:8776, HGNC:8777, HGNC:8778, HGNC:8779, HGNC:8780, HGNC:8781, HGNC:8782, HGNC:8783, HGNC:8791, HGNC:8792, HGNC:8793, HGNC:8794, HGNC:10451, HGNC:10452, HGNC:17296, HGNC:15938